One subsystem of SRR9205980.asm1 (Gibbons-Lab/2021_microbiome_course_data), a genome-scale metabolic model of an organism or community that the file does not name: 17 reactions and 12 genes.
The model file names no subsystems; reactions are grouped by the subsystem or pathway that their identifiers have in BiGG, VMH, KEGG or MetaCyc, so a group may be only a fragment of its pathway.

1. AAAN
   Acetaldehyde + Acetyl-CoA + H+ + NADH ⇌ S-acetoin + CoA + NAD+  (cytosol)
   Genes: k141_31_37

2. Alcohol dehydrogenase (butanol) NADP depnedent, EC 1.1.1.-, 1.1.1.1, 1.1.1.188, 1.1.1.2, 1.1.1.21
   Butanol + NADP+ → Butanal + H+ + NADPH  (cytosol)
   Genes: k141_43_94
   KEGG R03545; MetaNetX MNXR95729

3. Butanol synthase, EC 1.1.1.-
   Butanal + H+ + NADH ⇌ 1-Butanol + NAD+  (cytosol)
   Genes: k141_1_54 or k141_37_117 or k141_37_238 or k141_43_94
   Rhea 33199, 33200; KEGG R03544; MetaNetX MNXR95728

4. Butanol synthase (NADPH), EC 1.1.1.-, 1.1.1.1, 1.1.1.188, 1.1.1.2, 1.1.1.21
   Butanal + H+ + NADPH → 1-Butanol + NADP+  (cytosol)
   Genes: k141_1_54 or k141_43_94
   KEGG R03545; MetaNetX MNXR95729

5. 3-HYDROXYBUTYRATE-DEHYDROGENASE-RXN, EC 1.1.1.30
   (R)-3-Hydroxybutanoate + NAD+ ⇌ Acetoacetate + H+ + NADH  (cytosol)
   Genes: k141_37_238 or k141_58_90
   Rhea 20521, 20522; KEGG R01361; MetaNetX MNXR96232

6. Butyrate kinase, EC 2.7.2.7
   ATP + Butyrate (n-C4:0) ⇌ ADP + Butanoyl phosphate  (cytosol)
   Genes: k141_25_59
   MetaNetX MNXR96349

7. Phosphate butyryltransferase, EC 2.3.1.19
   Butanoyl-CoA + Phosphate ⇌ Butanoyl phosphate + CoA  (cytosol)
   Genes: k141_25_60
   Rhea 20892, 20893; KEGG R01174; MetaNetX MNXR102390

8. HCO3 equilibration reaction, EC 4.2.1.1
   CO2 + H2O ⇌ H+ + Bicarbonate  (cytosol)
   Genes: k141_63_62 (can also be spontaneous)
   Rhea 10748, 10749; KEGG R00132, R10092; MetaNetX MNXR100482

9. SSAH
   2 H+ + NADH + Succinic semialdehyde ⇌ 4-hydroxybutyrate + NAD+  (cytosol)

10. A4HBCT
   Acetyl-CoA + 4-hydroxybutyrate → 4-Hydroxybutanoyl-CoA + Acetate + H+  (cytosol)
   Genes: k141_38_4

11. 4-hydroxybutanoyl-CoA dehydratase
   4-Hydroxybutanoyl-CoA → H2O + Vinylacetyl-CoA  (cytosol)
   KEGG R05337; MetaNetX MNXR95008

12. T2ECR
   Crotonoyl-CoA + H+ + NADPH → Butanoyl-CoA + NADP+  (cytosol)
   Genes: k141_37_154

13. BNOCA
   Butanoyl-CoA + H+ + NADPH → Butanal + CoA + NADP+  (cytosol)
   Genes: k141_1_54 or k141_43_94

14. Butyryl-coA reductase (NADH), EC 1.2.1.10, 1.2.1.57, 1.2.1.87
   Butanoyl-CoA + H+ + NADH → Butanal + CoA + NAD+  (cytosol)
   Genes: k141_1_54 or k141_43_94
   Rhea 22968, 22969; KEGG R01172; MetaNetX MNXR96320

15. Acetoin dehydrogenase, EC 1.1.1.303
   R Acetoin + NAD+ → Diacetyl + H+ + NADH  (cytosol)
   Rhea 22900, 22901; KEGG R02855; MetaNetX MNXR95419

16. ACTD_1
   Diacetyl + NADH + H+ → R Acetoin + NAD+  (cytosol)
   Genes: k141_47_57

17. SAOR
   Diacetyl + NADH + H+ → S-acetoin + NAD+  (cytosol)
   Genes: k141_47_57

Genes: k141_38_4, k141_31_37, k141_47_57, k141_43_94, k141_37_238, k141_58_90, k141_1_54, k141_37_117, k141_25_59, k141_63_62, k141_25_60, k141_37_154

Subsystem: Butanoate metabolism